One subsystem of iYL1228 strain model KP9723, a genome-scale metabolic model of Klebsiella pneumoniae strain KP9723: 5 reactions and 5 genes.

1. Cadaverine aminotranferase
   1,5-Diaminopentane + 2-Oxoglutarate -> L-Glutamate + H2O + H+ + Piperideine  (cytosol)

2. 5-aminopentanoate:2-oxoglutarate aminotransferase, EC 2.6.1.48
   5-Aminopentanoate + 2-Oxoglutarate <-> L-Glutamate + 5-Oxopentanoate  (cytosol)
   Genes: gabT [KPN_00255]

3. Glutarate-semialdehyde:NAD+ oxidoreductase, EC 1.2.1.20
   H2O + NAD+ + 5-Oxopentanoate <-> Glutarate + 2 H+ + NADH  (cytosol)
   Genes: gabD [KPN_00256] or KPN_04772

4. Glutaryl-CoA synthetase, EC 6.2.1.6
   ATP C10H12N5O13P3 + CoA + Glutarate -> ADP C10H12N5O10P2 + Glutaryl-CoA mitochondria + Phosphate  (cytosol)
   Genes: sucD [KPN_00735]

5. Piperideine dehydrogenase, EC 1.5.1
   2 H2O + NAD+ + Piperideine -> 5-Aminopentanoate + H+ + NADH  (cytosol)
   Genes: garR [KPN_03537]

Genes: gabT, sucD, gabD, KPN_04772, garR

Subsystem: Lysine Metabolism